1249656.3 (emmamglass/PATHGENN): Metabolism of xenobiotics by cytochrome P450
Organism: Ehrlichia chaffeensis str. Wakulla
20 reactions and 2 genes.
The model file names no subsystems; reactions are grouped by the subsystem or pathway that their identifiers have in BiGG, VMH, KEGG or MetaCyc, so a group may be only a fragment of its pathway.
The model names genes by KEGG entries, such as myt:MYE_00095. These are probably homologs, not this organism's own genes.

1. Trichloroethanol:NAD+ oxidoreductase (rxn32682_c), EC 1.1.1.1
   Chloral hydrate + NADH + H+ <-> Trichloroethanol + H2O + NAD  (cytosol)
   Genes: myt:MYE_00095

2. glutathione-S-transferase (rxn16246_c), EC 2.5.1.18
   2,3-Epoxyaflatoxin B1 + GSH <-> Aflatoxin B1exo-8,9-epoxide-GSH  (cytosol)
   Genes: ech:ECH_0847

3. 1,1-Dichloroethylene-Epoxide:Glutathione S-(Chloroepoxyethyl)Transferase [2-(S-Glutathionyl)Acetyl-Chloride-Forming] (rxn04895_c), EC 2.5.1.18
   2,2-Dichlorooxirane + GSH <-> 2-(S-Glutathionyl)acetyl chloride + H+ + Cl-  (cytosol)
   Genes: ech:ECH_0847

4. Trichloroethene:Glutathione S-(1,2-Dichlorovinyl)Transferase (rxn04903_c), EC 2.5.1.18
   TCE + GSH <-> DCVG + H+ + Cl-  (cytosol)
   Genes: ech:ECH_0847

5. 2-(S-Glutathionyl)Acetyl-Chloride:Glutathione 2-(S-Glutathionyl)Acetyltransferase (rxn07181_c), EC 2.5.1.18
   GSH + 2-(S-Glutathionyl)acetyl chloride <-> 2-(S-Glutathionyl)acetyl glutathione + H+ + Cl-  (cytosol)
   Genes: ech:ECH_0847

6. Chloroacetyl-Chloride:Glutathione S-Chloroacetyltransferase (rxn04896_c), EC 2.5.1.18
   Chloroacetyl chloride + GSH <-> S-(2-Chloroacetyl)glutathione + H+ + Cl-  (cytosol)
   Genes: ech:ECH_0847

7. 1-Nitro-5-Hydroxy-6-Glutathionyl-5,6-Dihydronaphthalene Glutathione-Lyase (Epoxide-Forming) (rxn04832_c), EC 2.5.1.18
   1-Nitronaphthalene-5,6-oxide + GSH <-> 1-Nitro-5-hydroxy-6-glutathionyl-5,6-dihydronaphthalene  (cytosol)
   Genes: ech:ECH_0847

8. 1-Nitro-7-Hydroxy-8-Glutathionyl-7,8-Dihydronaphthalene Glutathione-Lyase (Epoxide-Forming) (rxn04830_c), EC 2.5.1.18
   1-Nitronaphthalene-7,8-oxide + GSH <-> 1-Nitro-7-hydroxy-8-glutathionyl-7,8-dihydronaphthalene  (cytosol)
   Genes: ech:ECH_0847

9. 2,3-Dihydro-2-S-Glutathionyl-3-Hydroxy Bromobenzene Glutathione-Lyase (Epoxide-Forming) (rxn04873_c), EC 2.5.1.18
   Bromobenzene-2,3-oxide + GSH <-> 2,3-Dihydro-2-S-glutathionyl-3-hydroxy bromobenzene  (cytosol)
   Genes: ech:ECH_0847

10. 7,8-dihydro-7-hydroxy-8-S-glutathionyl-benzo[a]pyrene hydrolase (rxn15652_c), EC 2.5.1.18
   Benzo[a]pyrene-cis-7,8-dihydrodiol + GSH <-> 7,8-Dihydro-7-hydroxy-8-S-glutathionyl-benzo[a]pyrene + H2O  (cytosol)
   Genes: ech:ECH_0847

11. (1S)-Hydroxy-(2S)-Glutathionyl-1,2-Dihydronaphthalene Glutathione-Lyase (Epoxide-Forming) (rxn04811_c), EC 2.5.1.18
   (1S,2R)-Naphthalene epoxide + GSH <-> (1S)-Hydroxy-(2S)-glutathionyl-1,2-dihydronaphthalene  (cytosol)
   Genes: ech:ECH_0847

12. S-(2,2-Dichloro-1-Hydroxy)Ethyl-Glutathione 2,2-Dichloroacetaldehyde-Lyase (Glutathione-Forming) (rxn04894_c), EC 2.5.1.18
   2,2-Dichloroacetaldehyde + GSH <-> S-(2,2-Dichloro-1-hydroxy)ethyl glutathione  (cytosol)
   Genes: ech:ECH_0847

13. 4,5-Dihydro-4-Hydroxy-5-S-Glutathionyl-Benzo[A]Pyrene Glutathione-Lyase (Epoxide-Forming) (rxn04886_c), EC 2.5.1.18
   Benzo[a]pyrene-4,5-oxide + GSH <-> 4,5-Dihydro-4-hydroxy-5-S-glutathionyl-benzo[a]pyrene  (cytosol)
   Genes: ech:ECH_0847

14. 2-Bromoacetaldehyde:Glutathione S-(Formylmethyl)Transferase (rxn31883_c), EC 2.5.1.18
   2-Bromoacetaldehyde + GSH <-> HBr + S-(Formylmethyl)glutathione + H+  (cytosol)
   Genes: ech:ECH_0847

15. 1,2-Dibromoethane:Glutathione Ethylenetransferase (rxn32152_c), EC 2.5.1.18
   1,2-Dibromoethane + GSH <-> Glutathione episulfonium ion + H+ + 2 HBr  (cytosol)
   Genes: ech:ECH_0847

16. (1R)-Glutathionyl-(2R)-Hydroxy-1,2-Dihydronaphthalene Glutathione-Lyase (Epoxide-Forming) (rxn04810_c), EC 2.5.1.18
   GSH + (1S,2R)-Naphthalene epoxide <-> (1R)-Glutathionyl-(2R)-hydroxy-1,2-dihydronaphthalene  (cytosol)
   Genes: ech:ECH_0847

17. 3,4-Dihydro-3-Hydroxy-4-S-Glutathionyl Bromobenzene Glutathione-Lyase (Epoxide-Forming) (rxn04872_c), EC 2.5.1.18
   Bromobenzene-3,4-oxide + GSH <-> 3,4-Dihydro-3-hydroxy-4-S-glutathionyl bromobenzene  (cytosol)
   Genes: ech:ECH_0847

18. 1-Nitro-5-Glutathionyl-6-Hydroxy-5,6-Dihydronaphthalene Glutathione-Lyase (Epoxide-Forming) (rxn04833_c), EC 2.5.1.18
   GSH + 1-Nitronaphthalene-5,6-oxide <-> 1-Nitro-5-glutathionyl-6-hydroxy-5,6-dihydronaphthalene  (cytosol)
   Genes: ech:ECH_0847

19. (1R)-Hydroxy-(2R)-Glutathionyl-1,2-Dihydronaphthalene Glutathione-Lyase (Epoxide-Forming) (rxn04809_c), EC 2.5.1.18
   (1R,2S)-Naphthalene epoxide + GSH <-> (1R)-Hydroxy-(2R)-glutathionyl-1,2-dihydronaphthalene  (cytosol)
   Genes: ech:ECH_0847

20. 1-Nitro-7-Glutathionyl-8-Hydroxy-7,8-Dihydronaphthalene Glutathione-Lyase (Epoxide-Forming) (rxn04831_c), EC 2.5.1.18
   GSH + 1-Nitronaphthalene-7,8-oxide <-> 1-Nitro-7-glutathionyl-8-hydroxy-7,8-dihydronaphthalene  (cytosol)
   Genes: ech:ECH_0847

Genes: myt:MYE_00095, ech:ECH_0847